Pathway: Microbial metabolism in diverse environments - Acidianus manzaensis (part 2 of 2)
KEGG pathway aman01120
Organism: Acidianus manzaensis (Prokaryotes > Archaea > Thermoproteota > Acidianus)
Projected from a reference pathway through KEGG orthologs, so not all of it need apply to this organism.

## Further reactions
  4-Phospho-L-aspartate <=> L-Aspartate 4-semialdehyde. L-Aspartate 4-semialdehyde + Orthophosphate + NADP+ <=> 4-Phospho-L-aspartate + NADPH + H+ (R02291, EC 1.2.1.11). Catalysed by aspartate-semialdehyde dehydrogenase: B6F84_11275.
  3-Oxopropanoate <=> Acetyl-CoA. 3-Oxopropanoate + CoA + NAD+ <=> Acetyl-CoA + CO2 + NADH + H+ (R00705, EC 1.2.1.18, 1.2.1.27). Catalysed by malonate-semialdehyde dehydrogenase (acetylating) / methylmalonate-semialdehyde dehydrogenase: B6F84_00815.
  3-Oxopropanoate <=> Acetyl-CoA. 3-Oxopropanoate + CoA + NADP+ <=> Acetyl-CoA + CO2 + NADPH + H+ (R00706, EC 1.2.1.18). Catalysed by malonate-semialdehyde dehydrogenase (acetylating) / methylmalonate-semialdehyde dehydrogenase: B6F84_00815.
  Sulfate <=> Adenylyl sulfate. ATP + Sulfate <=> Diphosphate + Adenylyl sulfate (R00529, EC 2.7.7.4). Catalysed by sulfate adenylyltransferase: B6F84_05330.
  3'-Phosphoadenylyl sulfate <=> Sulfite. Thioredoxin + 3'-Phosphoadenylyl sulfate <=> Thioredoxin disulfide + Sulfite + Adenosine 3',5'-bisphosphate (R02021, EC 1.8.4.8). Catalysed by phosphoadenosine phosphosulfate reductase: B6F84_05335.
  Toluene <=> Benzyl alcohol. Benzyl alcohol + 2 Oxidized ferredoxin + H2O <=> Toluene + Oxygen + 2 Reduced ferredoxin + 2 H+ (R02550, EC 1.14.13.-). Catalysed by toluene monooxygenase system protein A: B6F84_00770, B6F84_00810; toluene monooxygenase system ferredoxin subunit: B6F84_00800; toluene monooxygenase system protein D: B6F84_00795; toluene monooxygenase system protein E: B6F84_00790.
  Sulfur <=> Hydrogen sulfide. Sulfur + Reduced acceptor <=> Hydrogen sulfide + Acceptor (R03533). Catalysed by sulfur reductase molybdopterin subunit: B6F84_04275; sulfur reductase FeS subunit: B6F84_04280; sulfur reductase membrane anchor: B6F84_04285.
  Acetate <=> Acetyl-CoA. ATP + Acetate + CoA <=> ADP + Acetyl-CoA + Orthophosphate (R00229, EC 6.2.1.13). Catalysed by acetate---CoA ligase (ADP-forming): B6F84_01610.
  Glycolaldehyde <=> Glycolate. Glycolaldehyde + NAD+ + H2O <=> Glycolate + NADH + H+ (R01333, EC 1.2.1.21). Catalysed by lactaldehyde dehydrogenase / glycolaldehyde dehydrogenase: B6F84_12265.
  Glycolate <=> Glyoxylate. Glycolate + Oxygen <=> Glyoxylate + Hydrogen peroxide (R00475, EC 1.1.3.15). Catalysed by glycolate dehydrogenase FAD-linked subunit: B6F84_05820, B6F84_13200.
  Glycolate <=> Glyoxylate. Glycolate + Acceptor <=> Glyoxylate + Reduced acceptor (R00476, EC 1.1.99.14). Catalysed by glycolate dehydrogenase FAD-linked subunit: B6F84_05820, B6F84_13200.
  Glycolate <=> Glyoxylate. Glycolate + NAD+ <=> Glyoxylate + NADH + H+ (R00717, EC 1.1.1.26). Catalysed by glyoxylate reductase: B6F84_06355.
  Pyruvate <=> Phosphoenolpyruvate. ATP + Pyruvate <=> ADP + Phosphoenolpyruvate (R00200, EC 2.7.1.40). Catalysed by pyruvate kinase: B6F84_02790, B6F84_05190.
  Pyruvate <=> Acetyl-CoA. Pyruvate + CoA + NAD+ <=> Acetyl-CoA + CO2 + NADH + H+ (R00209, EC 1.2.1.104). Catalysed by dihydrolipoyl dehydrogenase: B6F84_01900, B6F84_06385, B6F84_09695, B6F84_12560.
  Oxaloacetate <=> Phosphoenolpyruvate. GTP + Oxaloacetate <=> GDP + Phosphoenolpyruvate + CO2 (R00431, EC 4.1.1.32). Catalysed by phosphoenolpyruvate carboxykinase (GTP): B6F84_05530.
  Oxaloacetate <=> Phosphoenolpyruvate. ITP + Oxaloacetate <=> IDP + Phosphoenolpyruvate + CO2 (R00726, EC 4.1.1.32). Catalysed by phosphoenolpyruvate carboxykinase (GTP): B6F84_05530.
  L-Glutamate <=> 2-Oxoglutarate. L-Glutamate + NAD+ + H2O <=> 2-Oxoglutarate + Ammonia + NADH + H+ (R00243, EC 1.4.1.3). Catalysed by glutamate dehydrogenase (NAD(P)+): B6F84_06145.
  2-Oxoglutarate <=> Succinyl-CoA. 2-Oxoglutarate + CoA + NAD+ <=> Succinyl-CoA + CO2 + NADH + H+ (R08549, EC 1.2.1.105). Catalysed by dihydrolipoyl dehydrogenase: B6F84_01900, B6F84_06385, B6F84_09695, B6F84_12560.
  4-Aminobutanoate <=> Succinate semialdehyde. 4-Aminobutanoate + 2-Oxoglutarate <=> Succinate semialdehyde + L-Glutamate (R01648, EC 2.6.1.19). Catalysed by 4-aminobutyrate aminotransferase: B6F84_00635.
  L-Glutamate <=> L-Glutamyl-tRNA(Glu). tRNA(Glu) + L-Glutamate + ATP <=> L-Glutamyl-tRNA(Glu) + Diphosphate + AMP (R05578, EC 6.1.1.17). Catalysed by glutamyl-tRNA synthetase: B6F84_06650.
  L-Glutamyl-tRNA(Glu) <=> (S)-4-Amino-5-oxopentanoate. L-Glutamyl-tRNA(Glu) + NADPH + H+ <=> (S)-4-Amino-5-oxopentanoate + tRNA(Glu) + NADP+ (R04109, EC 1.2.1.70). Catalysed by glutamyl-tRNA reductase: B6F84_08095.
  (S)-4-Amino-5-oxopentanoate <=> 5-Aminolevulinate. 5-Aminolevulinate <=> (S)-4-Amino-5-oxopentanoate (R02272, EC 5.4.3.8). Catalysed by glutamate-1-semialdehyde 2,1-aminomutase: B6F84_04815, B6F84_04835, B6F84_05765, B6F84_08085.
  5-Aminolevulinate <=> Porphobilinogen. 2 5-Aminolevulinate <=> Porphobilinogen + 2 H2O (R00036, EC 4.2.1.24). Catalysed by porphobilinogen synthase: B6F84_08090.
  Porphobilinogen <=> Hydroxymethylbilane. 4 Porphobilinogen + H2O <=> Hydroxymethylbilane + 4 Ammonia (R00084, EC 2.5.1.61). Catalysed by hydroxymethylbilane synthase: B6F84_08080.
  Hydroxymethylbilane <=> Uroporphyrinogen III. Hydroxymethylbilane <=> Uroporphyrinogen III + H2O (R03165, EC 4.2.1.75). Catalysed by uroporphyrinogen-III synthase: B6F84_08075.
  Uroporphyrinogen III <=> Precorrin 2. 2 S-Adenosyl-L-methionine + Uroporphyrinogen III <=> 2 S-Adenosyl-L-homocysteine + Precorrin 2 (R03194, EC 2.1.1.107). Catalysed by uroporphyrin-III C-methyltransferase: B6F84_02970, B6F84_05345.
  3-Phospho-D-glycerate <=> 3-Phosphonooxypyruvate. 3-Phospho-D-glycerate + NAD+ <=> 3-Phosphonooxypyruvate + NADH + H+ (R01513, EC 1.1.1.95). Catalysed by D-3-phosphoglycerate dehydrogenase / 2-oxoglutarate reductase: B6F84_11145.
  D-Ribose 5-phosphate <=> 5-Phospho-alpha-D-ribose 1-diphosphate. ATP + D-Ribose 5-phosphate <=> AMP + 5-Phospho-alpha-D-ribose 1-diphosphate (R01049, EC 2.7.6.1). Catalysed by ribose-phosphate pyrophosphokinase: B6F84_10510.
  L-Serine <=> 5,10-Methylenetetrahydromethanopterin. L-Serine + 5,6,7,8-Tetrahydromethanopterin <=> 5,10-Methylenetetrahydromethanopterin + Glycine + H2O (R09099, EC 2.1.2.1). Catalysed by glycine hydroxymethyltransferase: B6F84_10970.
  2-Phospho-D-glycerate <=> 3-Phospho-D-glycerate (R01518, EC 5.4.2.11, 5.4.2.12). Catalysed by 2,3-bisphosphoglycerate-dependent phosphoglycerate mutase: B6F84_02535; 2,3-bisphosphoglycerate-independent phosphoglycerate mutase: B6F84_06980.
  alpha-D-Glucose 6-phosphate <=> beta-D-Fructose 6-phosphate (R02740, EC 5.3.1.9). Catalysed by glucose/mannose-6-phosphate isomerase: B6F84_06125.
  2,5-Dihydroxybenzoate <=> Maleylpyruvate. 2,5-Dihydroxybenzoate + Oxygen <=> Maleylpyruvate (R02656, EC 1.13.11.4). Catalysed by gentisate 1,2-dioxygenase: B6F84_04825.
  4-Hydroxybenzoate <=> Phenol. 4-Hydroxybenzoate <=> Phenol + CO2 (R01238, EC 4.1.1.61). Catalysed by flavin prenyltransferase: B6F84_06885.
  Formate <=> CO2. Formate + NAD+ <=> H+ + CO2 + NADH (R00519, EC 1.17.1.9). Catalysed by formate dehydrogenase major subunit: B6F84_03955.
  Toluene <=> 3-Cresol. Toluene + Oxygen + NADPH + H+ <=> 3-Cresol + NADP+ + H2O (R03562, EC 1.14.13.-). Catalysed by toluene monooxygenase system protein A: B6F84_00770, B6F84_00810; toluene monooxygenase system ferredoxin subunit: B6F84_00800; toluene monooxygenase system protein D: B6F84_00795; toluene monooxygenase system protein E: B6F84_00790.
  Toluene <=> 4-Cresol. Toluene + NADH + H+ + Oxygen <=> 4-Cresol + NAD+ + H2O (R05666, EC 1.14.13.236). Catalysed by toluene monooxygenase system protein A: B6F84_00770, B6F84_00810; toluene monooxygenase system ferredoxin subunit: B6F84_00800; toluene monooxygenase system protein D: B6F84_00795; toluene monooxygenase system protein E: B6F84_00790.
  L-Aspartate 4-semialdehyde <=> (2S,4S)-4-Hydroxy-2,3,4,5-tetrahydrodipicolinate. L-Aspartate 4-semialdehyde + Pyruvate <=> (2S,4S)-4-Hydroxy-2,3,4,5-tetrahydrodipicolinate + H2O (R10147, EC 4.3.3.7). Catalysed by 4-hydroxy-tetrahydrodipicolinate synthase: B6F84_06195.
  3-Oxopimeloyl-CoA <=> Glutaryl-CoA. 3-Oxopimeloyl-CoA + CoA <=> Glutaryl-CoA + Acetyl-CoA (R05586, EC 2.3.1.16). Catalysed by acetyl-CoA acyltransferase: B6F84_05450.
  Urea <=> HCO3- + Ammonia. Urea + 2 H2O <=> HCO3- + 2 Ammonia (R13420, EC 3.5.1.5). Catalysed by urease subunit alpha: B6F84_04790; urease subunit gamma/beta: B6F84_04795.
  Ammonia <=> L-Glutamine. ATP + L-Glutamate + Ammonia <=> ADP + Orthophosphate + L-Glutamine (R00253, EC 6.3.1.2). Catalysed by glutamine synthetase: B6F84_02935, B6F84_04630, B6F84_06010, B6F84_10795.
  Acrylic acid <=> Propenoyl-CoA. Acetyl-CoA + Acrylic acid <=> Acetate + Propenoyl-CoA (R05509, EC 2.8.3.12). Catalysed by glutaconate CoA-transferase, subunit A: B6F84_08450; glutaconate CoA-transferase, subunit B: B6F84_08455.
  O-Succinyl-L-homoserine + Hydrogen sulfide <=> L-Homocysteine + Succinate (R01288, EC 2.5.1.48). Catalysed by cystathionine gamma-synthase: B6F84_03270.
  Hydrogen sulfide <=> Polysulfide. n Hydrogen sulfide + n Quinone <=> Polysulfide + n Hydroquinone (R10152, EC 1.8.5.4). Catalysed by sulfide:quinone oxidoreductase: B6F84_02115, B6F84_03775, B6F84_05835, B6F84_06235, B6F84_09120, B6F84_12150.
  Hydrogen sulfide <=> Sulfur. Hydrogen sulfide + NAD+ <=> Sulfur + NADH + H+ (R10419, EC 1.8.1.18). Catalysed by CoA-dependent NAD(P)H sulfur oxidoreductase: B6F84_06115.
  Sulfur <=> Hydrogen sulfide + Sulfite. 4 Sulfur + 4 H2O + Oxygen <=> 2 Hydrogen sulfide + 2 Sulfite (R07365, EC 1.13.11.55). Catalysed by sulfur oxygenase/reductase: B6F84_12165.
  Hydrogen sulfide <=> Sulfur. Hydrogen sulfide + NADP+ <=> Sulfur + NADPH + H+ (R10438, EC 1.8.1.18). Catalysed by CoA-dependent NAD(P)H sulfur oxidoreductase: B6F84_06115.
  3-Oxoadipate <=> 2-Maleylacetate. 3-Oxoadipate + NAD+ <=> 2-Maleylacetate + NADH + H+ (R02988, EC 1.3.1.32). Catalysed by maleylacetate reductase: B6F84_05205.
  3-Oxoadipate <=> 2-Maleylacetate. 3-Oxoadipate + NADP+ <=> 2-Maleylacetate + NADPH + H+ (R02989, EC 1.3.1.32). Catalysed by maleylacetate reductase: B6F84_05205.
  Methanethiol <=> Hydrogen sulfide. Methanethiol + Oxygen + H2O <=> Hydrogen sulfide + Formaldehyde + Hydrogen peroxide (R01851, EC 1.8.3.4). Catalysed by methanethiol oxidase: B6F84_00585.
  D-Glucose 1-phosphate <=> UDP-glucose. UTP + D-Glucose 1-phosphate <=> Diphosphate + UDP-glucose (R00289, EC 2.7.7.9). Catalysed by UTP--glucose-1-phosphate uridylyltransferase: B6F84_00405.
  UDP-glucose <=> UDP-glucuronate. UDP-glucose + H2O + 2 NAD+ <=> UDP-glucuronate + 2 NADH + 2 H+ (R00286, EC 1.1.1.22). Catalysed by UDPglucose 6-dehydrogenase: B6F84_00410.
  Ethanol <=> Acetaldehyde. Ethanol + NAD+ <=> Acetaldehyde + NADH + H+ (R00754, EC 1.1.1.1). Catalysed by alcohol dehydrogenase, propanol-preferring: B6F84_00515, B6F84_00780.
  D-Fructose 1-phosphate <=> Glycerone phosphate. D-Fructose 1-phosphate <=> Glycerone phosphate + D-Glyceraldehyde (R02568, EC 4.1.2.13). Catalysed by fructose 1,6-bisphosphate aldolase/phosphatase: B6F84_07420; fructose-bisphosphate aldolase, class I: B6F84_09450.
  alpha-D-Glucose <=> beta-D-Glucose (R01602, EC 5.1.3.3). Catalysed by aldose 1-epimerase: B6F84_12415.
  D-Glucose 1-phosphate <=> alpha-D-Glucose 6-phosphate (R00959, EC 5.4.2.2). Catalysed by phosphomannomutase / phosphoglucomutase: B6F84_07955.
  Benzoyl phosphate <=> Benzoate. Benzoyl phosphate + H2O <=> Benzoate + Orthophosphate (R01421, EC 3.6.1.7). Catalysed by acylphosphatase: B6F84_11230.
  L-Homoserine <=> O-Phospho-L-homoserine. ATP + L-Homoserine <=> ADP + O-Phospho-L-homoserine (R01771, EC 2.7.1.39). Catalysed by homoserine kinase: B6F84_03275.
  O-Phospho-L-homoserine <=> L-Threonine. O-Phospho-L-homoserine + H2O <=> L-Threonine + Orthophosphate (R01466, EC 4.2.3.1). Catalysed by threonine synthase: B6F84_11265, B6F84_11790.
  L-Homoserine <=> L-Aspartate 4-semialdehyde. L-Homoserine + NAD+ <=> L-Aspartate 4-semialdehyde + NADH + H+ (R01773, EC 1.1.1.3). Catalysed by homoserine dehydrogenase: B6F84_09530.
  L-Homoserine <=> L-Aspartate 4-semialdehyde. L-Homoserine + NADP+ <=> L-Aspartate 4-semialdehyde + NADPH + H+ (R01775, EC 1.1.1.3). Catalysed by homoserine dehydrogenase: B6F84_09530.
  (S)-Lactaldehyde <=> (S)-Lactate. (S)-Lactaldehyde + NAD+ + H2O <=> (S)-Lactate + NADH + H+ (R01446, EC 1.2.1.22). Catalysed by lactaldehyde dehydrogenase / glycolaldehyde dehydrogenase: B6F84_12265.
  L-Rhamnonate <=> 2-Dehydro-3-deoxy-L-rhamnonate. L-Rhamnonate <=> 2-Dehydro-3-deoxy-L-rhamnonate + H2O (R03774, EC 4.2.1.90). Catalysed by L-rhamnonate dehydratase: B6F84_05680.
  4-Hydroxyphenylacetate <=> 3,4-Dihydroxyphenylacetate. 4-Hydroxyphenylacetate + Oxygen + NADH + H+ <=> 3,4-Dihydroxyphenylacetate + NAD+ + H2O (R02698, EC 1.14.14.9). Catalysed by 4-hydroxyphenylacetate 3-monooxygenase: B6F84_05385.
  N-Succinyl-LL-2,6-diaminoheptanedioate <=> LL-2,6-Diaminoheptanedioate. N-Succinyl-LL-2,6-diaminoheptanedioate + H2O <=> Succinate + LL-2,6-Diaminoheptanedioate (R02734, EC 3.5.1.18). Catalysed by succinyl-diaminopimelate desuccinylase: B6F84_03590, B6F84_13460.
  L-Fuculose 1-phosphate <=> (S)-Lactaldehyde + Glycerone phosphate. L-Fuculose 1-phosphate <=> Glycerone phosphate + (S)-Lactaldehyde (R02262, EC 4.1.2.17). Catalysed by L-fuculose-phosphate aldolase: B6F84_04395.
  7-Methyl-3-oxo-6-octenoyl-CoA <=> 5-Methylhex-4-enoyl-CoA + Acetyl-CoA. 7-Methyl-3-oxo-6-octenoyl-CoA + CoA <=> 5-Methylhex-4-enoyl-CoA + Acetyl-CoA (R08091, EC 2.3.1.16). Catalysed by acetyl-CoA acyltransferase: B6F84_05450.
  (2E)-5-Methylhexa-2,4-dienoyl-CoA <=> 3-Hydroxy-5-methylhex-4-enoyl-CoA. (2E)-5-Methylhexa-2,4-dienoyl-CoA + H2O <=> 3-Hydroxy-5-methylhex-4-enoyl-CoA (R08093, EC 4.2.1.17). Catalysed by enoyl-CoA hydratase: B6F84_00550.
  5-Methyl-3-oxo-4-hexenoyl-CoA <=> 3-Methylcrotonyl-CoA. 5-Methyl-3-oxo-4-hexenoyl-CoA + CoA <=> 3-Methylcrotonyl-CoA + Acetyl-CoA (R08095, EC 2.3.1.16). Catalysed by acetyl-CoA acyltransferase: B6F84_05450.
  4-Hydroxyphenylglyoxylate <=> 4-Hydroxybenzaldehyde. 4-Hydroxyphenylglyoxylate <=> 4-Hydroxybenzaldehyde + CO2 (R02672, EC 4.1.1.7). Catalysed by benzoylformate decarboxylase: B6F84_12030.
  2-Chloromaleylacetate <=> 2-Maleylacetate. 2-Chloromaleylacetate + NADH <=> 2-Maleylacetate + NAD+ + Cl- (R05355, EC 1.3.1.32). Catalysed by maleylacetate reductase: B6F84_05205.
  Protoanemonin <=> cis-Acetylacrylate. Protoanemonin + H2O <=> cis-Acetylacrylate (R05510, EC 3.1.1.45). Catalysed by carboxymethylenebutenolidase: B6F84_05640.
  2-Bromomaleylacetate <=> 2-Maleylacetate. 2-Bromomaleylacetate + NADH + H+ <=> 2-Maleylacetate + NAD+ + Bromide (R07781, EC 1.3.1.32). Catalysed by maleylacetate reductase: B6F84_05205.
  cis-4-Carboxymethylenebut-2-en-4-olide <=> 2-Maleylacetate. cis-4-Carboxymethylenebut-2-en-4-olide + H2O <=> 2-Maleylacetate (R03893, EC 3.1.1.45). Catalysed by carboxymethylenebutenolidase: B6F84_05640.
  trans-3-Chloro-2-propene-1-ol <=> trans-3-Chloroallyl aldehyde. trans-3-Chloro-2-propene-1-ol + NAD+ <=> trans-3-Chloroallyl aldehyde + NADH + H+ (R05233, EC 1.1.1.1). Catalysed by alcohol dehydrogenase, propanol-preferring: B6F84_00515, B6F84_00780.
  cis-3-Chloro-2-propene-1-ol <=> cis-3-Chloroallyl aldehyde. cis-3-Chloro-2-propene-1-ol + NAD+ <=> cis-3-Chloroallyl aldehyde + NADH + H+ (R05234, EC 1.1.1.1). Catalysed by alcohol dehydrogenase, propanol-preferring: B6F84_00515, B6F84_00780.
  Benzoylacetyl-CoA <=> Benzoyl-CoA. Benzoylacetyl-CoA + CoA <=> Benzoyl-CoA + Acetyl-CoA (R05506, EC 2.3.1.16). Catalysed by acetyl-CoA acyltransferase: B6F84_05450.
  Phenylpropanoate <=> cis-3-(Carboxy-ethyl)-3,5-cyclo-hexadiene-1,2-diol. Phenylpropanoate + Oxygen + NADH + H+ <=> cis-3-(Carboxy-ethyl)-3,5-cyclo-hexadiene-1,2-diol + NAD+ (R06782, EC 1.14.12.19). Catalysed by 3-phenylpropionate/trans-cinnamate dioxygenase ferredoxin reductase component: B6F84_00775, B6F84_05290; 3-phenylpropionate/trans-cinnamate dioxygenase ferredoxin component: B6F84_04115.
  cis-2-Chloro-4-carboxymethylenebut-2-en-1,4-olide <=> 2-Chloromaleylacetate. cis-2-Chloro-4-carboxymethylenebut-2-en-1,4-olide + H2O <=> 2-Chloromaleylacetate (R05511, EC 3.1.1.45). Catalysed by carboxymethylenebutenolidase: B6F84_05640.
  trans-4-Carboxymethylenebut-2-en-4-olide <=> 2-Maleylacetate. trans-4-Carboxymethylenebut-2-en-4-olide + H2O <=> 2-Maleylacetate (R06838, EC 3.1.1.45). Catalysed by carboxymethylenebutenolidase: B6F84_05640.
  D-Mannonate <=> 2-Dehydro-3-deoxy-D-gluconate. D-Mannonate <=> 2-Dehydro-3-deoxy-D-gluconate + H2O (R05606, EC 4.2.1.8). Catalysed by mannonate dehydratase: B6F84_05650.
  2,5-Dichloro-carboxymethylenebut-2-en-4-olide <=> 2,5-Dichloro-4-oxohex-2-enedioate. 2,5-Dichloro-carboxymethylenebut-2-en-4-olide + H2O <=> 2,5-Dichloro-4-oxohex-2-enedioate (R06835, EC 3.1.1.45). Catalysed by carboxymethylenebutenolidase: B6F84_05640.
  2,5-Dichloro-4-oxohex-2-enedioate <=> 2-Chloro-3-oxoadipate. 2,5-Dichloro-4-oxohex-2-enedioate + 2 NADH + 2 H+ <=> 2-Chloro-3-oxoadipate + Hydrochloric acid + 2 NAD+ (R06848, EC 1.3.1.32). Catalysed by maleylacetate reductase: B6F84_05205.
  1-Hydroxymethylnaphthalene <=> 1-Naphthaldehyde. 1-Hydroxymethylnaphthalene + NAD+ <=> 1-Naphthaldehyde + NADH + H+ (R06917, EC 1.1.1.1). Catalysed by alcohol dehydrogenase, propanol-preferring: B6F84_00515, B6F84_00780.
  (2-Naphthyl)methanol <=> 2-Naphthaldehyde. (2-Naphthyl)methanol + NAD+ <=> 2-Naphthaldehyde + NADH + H+ (R06927, EC 1.1.1.1). Catalysed by alcohol dehydrogenase, propanol-preferring: B6F84_00515, B6F84_00780.
  alpha-Oxo-benzeneacetic acid <=> Benzaldehyde. alpha-Oxo-benzeneacetic acid <=> Benzaldehyde + CO2 (R01764, EC 4.1.1.7). Catalysed by benzoylformate decarboxylase: B6F84_12030.
  2,4-Diamino-6-nitrotoluene <=> 2,4-Diamino-6-hydroxylaminotoluene (R08034, EC 1.12.99.6, 1.2.7.1). Catalysed by pyruvate ferredoxin oxidoreductase alpha subunit: B6F84_00950; pyruvate ferredoxin oxidoreductase beta subunit: B6F84_00945, B6F84_13220; pyruvate ferredoxin oxidoreductase delta subunit: B6F84_00955, B6F84_13230; pyruvate ferredoxin oxidoreductase gamma subunit: B6F84_00960, B6F84_13235; hydrogenase large subunit: B6F84_04120, B6F84_04305; hydrogenase small subunit: B6F84_04135; uptake hydrogenase small subunit: B6F84_04420; uptake hydrogenase large subunit: B6F84_04425, B6F84_04435.
  5-Fluoromuconolactone <=> 2-Maleylacetate. 5-Fluoromuconolactone + H2O <=> 2-Maleylacetate + Hydrofluoric acid (R08120, EC 3.1.1.45). Catalysed by carboxymethylenebutenolidase: B6F84_05640.
  4-Fluoromuconolactone <=> 2-Maleylacetate. 4-Fluoromuconolactone + H2O <=> 2-Maleylacetate + Hydrofluoric acid (R08121, EC 3.1.1.45). Catalysed by carboxymethylenebutenolidase: B6F84_05640.
  2,3,5-Trichlorodienelactone <=> 2,3,5-Trichloromaleylacetate. 2,3,5-Trichlorodienelactone + H2O <=> 2,3,5-Trichloromaleylacetate (R09136, EC 3.1.1.45). Catalysed by carboxymethylenebutenolidase: B6F84_05640.
  2,3,5-Trichloromaleylacetate <=> 2,4-Dichloro-3-oxoadipate. 2,3,5-Trichloromaleylacetate + 2 NADH + 2 H+ <=> 2,4-Dichloro-3-oxoadipate + 2 NAD+ + Hydrochloric acid (R09137, EC 1.3.1.32). Catalysed by maleylacetate reductase: B6F84_05205.
  2,3,5-Trichloromaleylacetate <=> 2,4-Dichloro-3-oxoadipate. 2,3,5-Trichloromaleylacetate + 2 NADPH + 2 H+ <=> 2,4-Dichloro-3-oxoadipate + 2 NADP+ + Hydrochloric acid (R09138, EC 1.3.1.32). Catalysed by maleylacetate reductase: B6F84_05205.
  3-Chloro-2-methyldienelactone <=> 3-Chloro-2-methylmaleylacetate. 3-Chloro-2-methyldienelactone + H2O <=> 3-Chloro-2-methylmaleylacetate (R09220, EC 3.1.1.45). Catalysed by carboxymethylenebutenolidase: B6F84_05640.
  2-Chloro-5-methyl-cis-dienelactone <=> 2-Chloro-5-methylmaleylacetate. 2-Chloro-5-methyl-cis-dienelactone + H2O <=> 2-Chloro-5-methylmaleylacetate (R09222, EC 3.1.1.45). Catalysed by carboxymethylenebutenolidase: B6F84_05640.
  2-Chloro-5-methylmaleylacetate <=> 5-Methylmaleylacetate. 2-Chloro-5-methylmaleylacetate + NADH + H+ <=> 5-Methylmaleylacetate + NAD+ + Hydrochloric acid (R09223, EC 1.3.1.32). Catalysed by maleylacetate reductase: B6F84_05205.
  5-Methylmaleylacetate <=> 2-Methyl-3-oxoadipate. 5-Methylmaleylacetate + NADH + H+ <=> 2-Methyl-3-oxoadipate + NAD+ (R09224, EC 1.3.1.32). Catalysed by maleylacetate reductase: B6F84_05205.
  Methanesulfonic acid <=> Sulfite. Methanesulfonic acid + NADH + H+ + Oxygen <=> Formaldehyde + NAD+ + Sulfite + H2O (R09513, EC 1.14.13.111). Catalysed by toluene monooxygenase system ferredoxin subunit: B6F84_00800.
  3,24-Dioxocholest-4-en-26-oyl-CoA <=> 3-Oxochol-4-en-24-oyl-CoA. 3,24-Dioxocholest-4-en-26-oyl-CoA + CoA <=> 3-Oxochol-4-en-24-oyl-CoA + Propanoyl-CoA (R13467, EC 2.3.1.16). Catalysed by acetyl-CoA acyltransferase: B6F84_05450.
  3,22-Dioxochol-4-en-24-oyl-CoA <=> 3-Oxopregnene-20-carboxyl-CoA. 3,22-Dioxochol-4-en-24-oyl-CoA + CoA <=> 3-Oxopregnene-20-carboxyl-CoA + Acetyl-CoA (R13471, EC 2.3.1.16). Catalysed by acetyl-CoA acyltransferase: B6F84_05450.
  3-[(3aS,4S,5R,7aS)-5-Hydroxy-7a-methyl-1-oxooctahydro-1H-inden-4-yl]-3-oxopropanoyl-CoA <=> (3aS,4S,5R,7aS)-5-Hydroxy-7a-methyl-1-oxooctahydro-1H-indene-4-carboxyl-CoA + Acetyl-CoA. 3-[(3aS,4S,5R,7aS)-5-Hydroxy-7a-methyl-1-oxooctahydro-1H-inden-4-yl]-3-oxopropanoyl-CoA + CoA <=> (3aS,4S,5R,7aS)-5-Hydroxy-7a-methyl-1-oxooctahydro-1H-indene-4-carboxyl-CoA + Acetyl-CoA (R13479, EC 2.3.1.16). Catalysed by acetyl-CoA acyltransferase: B6F84_05450.
  9-Carboxy-6-methyl-3,7-dioxononanoyl-CoA <=> 7-Carboxy-4-methyl-5-oxoheptanoyl-CoA. 9-Carboxy-6-methyl-3,7-dioxononanoyl-CoA + CoA <=> 7-Carboxy-4-methyl-5-oxoheptanoyl-CoA + Acetyl-CoA (R13483, EC 2.3.1.16). Catalysed by acetyl-CoA acyltransferase: B6F84_05450.

## Modules complete in this genome
  Non-phosphorylative Entner-Doudoroff pathway, gluconate/galactonate => glycerate (M00309)
  Hydroxypropionate-hydroxybutylate cycle (M00375)
  Assimilatory nitrate reduction, nitrate => ammonia (M00531)
  Pentose phosphate pathway, archaea, fructose-6P => ribose-5P (M00580)
  CAM (Crassulacean acid metabolism), dark (M00168)
  Sulfur oxidation, tetrathionate intermediate (S4I) pathway, thiosulfate => sulfur + sulfate + thiosulfate (M00984)
  Methylcitrate cycle (M00982)
  Sulfur reduction, sulfur => sulfide (M00986)

## Related pathways
  Glycolysis / Gluconeogenesis; Citrate cycle (TCA cycle); Pentose phosphate pathway; Fructose and mannose metabolism; Ascorbate and aldarate metabolism; Purine metabolism; Glycine, serine and threonine metabolism; Lysine biosynthesis; Lysine degradation; Tyrosine metabolism; Phenylalanine metabolism; Chlorocyclohexane and chlorobenzene degradation; Benzoate degradation; Fluorobenzoate degradation; Inositol phosphate metabolism; Pyruvate metabolism; Toluene degradation; Chloroalkane and chloroalkene degradation; Naphthalene degradation; Aminobenzoate degradation; Glyoxylate and dicarboxylate metabolism; Nitrotoluene degradation; Methane metabolism; Carbon fixation by Calvin cycle; Other carbon fixation pathways; Vitamin B6 metabolism; Nicotinate and nicotinamide metabolism; Pinene, camphor and geraniol degradation; Nitrogen metabolism; Sulfur metabolism
